One subsystem of AGORA2 Streptococcus mutans U2B, a genome-scale metabolic model of Streptococcus mutans U2B, version 2.01: 10 reactions and 7 genes.

1. Acetyl Coenzyme A Carboxylase, EC 6.4.1.2
   Acetyl-CoA + ATP + Bicarbonate → ADP + H+ + Malonyl-CoA + phosphate  (cytosol)
   Genes: SMU101_RS02645

2. Acylcoa Hydrolase, Cis, Cis-11, 14-Eicosadienoyl Coenzyme A
   cis,cis-11,14-eicosadienoyl-CoA + H2O → CoA + Cis,Cis-11,14-Eicosadienoic Acid + H+  (cytosol)
   Genes: WP_002263487.1 or SMU101_RS01405

3. (13Z,16Z)-Docosadi-13,16-enoyl-CoA hydrolase
   (13Z,16Z)-Docosadi-13,16-enoyl-CoA + H2O ⇌ CoA + 13,16-Docosadienoic acid + 2 H+  (cytosol)
   Genes: SMU101_RS01405 or WP_002263487.1

4. fatty-acyl-ACP hydrolase, EC 3.1.2.21
   H2O + Octanoyl-ACP (n-C8:0ACP) → acyl carrier protein + H+ + octanoate (n-C8:0)  (cytosol)
   Genes: WP_002263487.1 or SMU101_RS01405

5. Acetyl Coenzyme A Acp Transacylase, EC 2.3.1.38
   acyl carrier protein + Acetyl-CoA ⇌ Acetyl-ACP + CoA  (cytosol)
   Genes: SMU101_RS06035 and SMU101_RS06060

6. fatty-acyl-ACP hydrolase
   Decanoyl-ACP (n-C10:0ACP) + H2O ⇌ acyl carrier protein + caprate + H+  (cytosol)
   Genes: WP_002263487.1 or SMU101_RS01405

7. Palmitoyl Coenzyme A Hydrolase, EC 3.1.2.2
   clupanodonyl CoA + H2O → clupanodonic acid + CoA + H+  (cytosol)
   Genes: WP_002263487.1 or SMU101_RS01405

8. Palmitoyl Coenzyme A Hydrolase, EC 3.1.2.2
   11Z,14Z,17Z-Eicosatrienoyl Coenzyme A + H2O → 11,14,17-Eicosatrienoic acid + CoA + H+  (cytosol)
   Genes: WP_002263487.1 or SMU101_RS01405

9. Palmitoyl Coenzyme A Hydrolase, EC 3.1.2.2
   adrenyl coenzyme A + H2O → adrenic acid + CoA + H+  (cytosol)
   Genes: WP_002263487.1 or SMU101_RS01405

10. Palmitoyl-CoA:retinol O-acyltransferase
   O2 + Palmitoyl-CoA (n-C16:0CoA) + All-trans-Retinol → Retinyl Palmitate + CoA + H2O  (cytosol)
   Genes: SMU101_RS07230 or WP_002262295.1

Subsystem: Fatty acid oxidation